Nicotinate and nicotinamide metabolism in Paenibacillus mucilaginosus K02
Subsystem of Path2Models BMID000000142452, a genome-scale metabolic model of Paenibacillus mucilaginosus K02. It holds 16 reactions and 11 genes.
The model assigns no subsystems; reactions are grouped by the KEGG pathway of their KEGG reaction, so a group may be only a fragment of its pathway. Arrows are two-way because the pipeline did not curate directions.

- H(+) + hydrogen peroxide + Iminoaspartate <=> dioxygen + L-aspartate(1-) in the intracellular. L-aspartate:oxygen oxidoreductase (EC 1.4.3.16), encoded by B2K_35910.
- H(+) + H(+) + Iminoaspartate + NADPH <=> L-aspartate(1-) + NADP(+) in the intracellular. L-aspartate:NADP+ oxidoreductase (deaminating) (EC 1.4.1.21), encoded by B2K_35910.
- H(+) + H(+) + NADH(2-) + Iminoaspartate <=> L-aspartate(1-) + NAD(+) in the intracellular. L-aspartate:NAD+ oxidoreductase (deaminating) (EC 1.4.1.21), encoded by B2K_35910.
- H(+) + diphosphate(3-) + AMP + NAD(+) <=> NH4(+) + ATP + deamido-NAD(2-) in the intracellular. deamido-NAD+:ammonia ligase (AMP-forming) (EC 6.3.1.5, 6.3.5.1), encoded by B2K_02375.
- H(+) + nicotinate beta-D-ribonucleotide + ATP <=> diphosphate(3-) + deamido-NAD(2-) in the intracellular. ATP:nicotinamide-nucleotide adenylyltransferase (EC 2.7.7.1, 2.7.7.18), encoded by B2K_28640.
- H2O + ATP + deamido-NAD(2-) + L-glutamine zwitterion <=> H(+) + diphosphate(3-) + AMP + NAD(+) + L-glutamate in the intracellular. Deamido-NAD+:L-glutamine amido-ligase (AMP-forming) (EC 6.3.1.5, 6.3.5.1), encoded by B2K_02375.
- H(+) + ATP + beta-nicotinamide D-ribonucleotide <=> diphosphate(3-) + NAD(+) in the intracellular. ATP:nicotinamide-nucleotide adenylyltransferase (EC 2.7.7.1, 2.7.7.18), encoded by B2K_28640.
- H(+) + NADP(+) + ADP <=> ATP + NAD(+) in the intracellular. ATP:NAD+ 2'-phosphotransferase (EC 2.7.1.23), encoded by B2K_05205.
- NADPH + NAD(+) <=> NADH(2-) + NADP(+) in the intracellular. NADPH:NAD+ oxidoreductase (EC 1.6.1.1, 1.6.1.2), encoded by B2K_05205.
- 2 H(+) + 5-phosphoribosyl diphosphate + quinolinate(2-) <=> diphosphate(3-) + CO(2) + nicotinate beta-D-ribonucleotide in the intracellular. Nicotinate-nucleotide:pyrophosphate phosphoribosyltransferase (carboxylating) (EC 2.4.2.19), encoded by B2K_35905.
- nicotinate beta-D-ribonucleotide + H2O <=> beta-D-ribosylnicotinate + phosphate in the intracellular. Nicotinate D-ribonucleotide phosphohydrolase (EC 3.1.3.5), encoded by B2K_08170.
- H(+) + nicotinate + alpha-D-ribose 1-phosphate(2-) <=> beta-D-ribosylnicotinate + phosphate in the intracellular. Nicotinate D-ribonucleoside:orthophosphate ribosyltransferase (EC 2.4.2.1), encoded by B2K_14975 or B2K_14980 or B2K_24335.
- H(+) + nicotinate + 5-phosphoribosyl diphosphate <=> diphosphate(3-) + nicotinate beta-D-ribonucleotide in the intracellular. Nicotinate D-ribonucleotide:diphosphate phosphoribosyltransferase (EC 2.4.2.11), encoded by B2K_26020.
- Iminoaspartate + glycerone phosphate <=> 2 H2O + quinolinate(2-) + phosphate in the intracellular. glycerone phosphate:iminosuccinate alkyltransferase (cyclizing) (EC 2.5.1.72), encoded by B2K_35915.
- H2O + beta-nicotinamide D-ribonucleotide <=> beta-nicotinamide D-riboside + phosphate in the intracellular. Nicotinamide ribonucleotide phosphohydrolase (EC 3.1.3.5), encoded by B2K_08170.
- H(+) + nicotinamide + alpha-D-ribose 1-phosphate(2-) <=> beta-nicotinamide D-riboside + phosphate in the intracellular. N-Ribosylnicotinamide:orthophosphate ribosyltransferase (EC 2.4.2.1), encoded by B2K_14975 or B2K_14980 or B2K_24335.